Inositol phosphate metabolism in Rhizobium loti (strain MAFF303099)
Subsystem of Path2Models BMID000000141609, a genome-scale metabolic model of Rhizobium loti (strain MAFF303099). It holds 13 reactions and 19 genes.
The model assigns no subsystems; reactions are grouped by the KEGG pathway of their KEGG reaction, so a group may be only a fragment of its pathway. Arrows are two-way because the pipeline did not curate directions.

reaction | equation | compartment | EC | gene rule | PMID
MNXR5115_i: D-glyceraldehyde-3-phosphate aldose-ketose-isomerase | glycerone phosphate ⇌ D-glyceraldehyde 3-phosphate | intracellular | 5.3.1.1 | mll0610 or mlr7275 or MetaCyc_GJ9L_492_MONOMER or MetaCyc_GJ9L_5782_MONOMER | -
MNXR3546_i: 1D-myo-Inositol 3-phosphate phosphohydrolase | H2O + 1D-myo-inositol 3-phosphate(2-) ⇌ myo-inositol + phosphate | intracellular | 3.1.3.25 | mlr3921 or mlr4874 or mlr8265 | -
MNXR3109_i: myo-Inositol:NAD+ 2-oxidoreductase | H(+) + NADH(2-) + 2,4,6/3,5-pentahydroxycyclohexanone ⇌ myo-inositol + NAD(+) | intracellular | 1.1.1.18 | mll1000 or mll4991 | -
MNXR3547_i: 1D-myo-Inositol 4-phosphate phosphohydrolase | H2O + 1D-myo-inositol 4-phosphate(2-) ⇌ myo-inositol + phosphate | intracellular | 3.1.3.25 | mlr3921 or mlr4874 or mlr8265 | -
MNXR3542_i: 1D-myo-Inositol 1-phosphate phosphohydrolase | H2O + 1D-myo-inositol 1-phosphate(2-) ⇌ myo-inositol + phosphate | intracellular | 3.1.3.25 | mlr3921 or mlr4874 or mlr8265 or MetaCyc_GJ9L_6552_MONOMER | -
MNXR3607_i: 3-Oxopropanoate:NAD+ oxidoreductase (decarboxylating, CoA-acetylating) | CoA + 3-oxopropanoate + NAD(+) ⇌ NADH(2-) + CO(2) + acetyl-CoA(4-) | intracellular | 1.2.1.-, 1.2.1.18, 1.2.1.27 | mll3987 | -
MNXR5704_i: 3-Oxopropanoate:NADP+ oxidoreductase (decarboxylating, CoA-acetylating) | CO(2) + acetyl-CoA(4-) + NADPH ⇌ CoA + 3-oxopropanoate + NADP(+) | intracellular | 1.2.1.-, 1.2.1.18 | mll3987 or MetaCyc_GJ9L_3110_MONOMER | -
MNXR36685_i: D-chiro-inositol:NAD+ oxidoreductase | H(+) + NADH(2-) + 2D-2,3,5/4,6-pentahydroxycyclohexanone ⇌ 1D-chiro-inositol + NAD(+) | intracellular | 1.1.1.18, 1.1.1.n6 | mll1000 or mll4991 | -
MNXR57735_i: 2,4,6/3,5-Pentahydroxycyclohexanone hydro-lyase | H(+) + 3D-3,5/4-trihydroxycyclohexane-1,2-dione + H2O ⇌ 2,4,6/3,5-pentahydroxycyclohexanone | intracellular | 4.2.1.44 | mll4979 or mlr1006 or mlr2437 | -
MNXR36686_i: R09952 | 2,4,6/3,5-pentahydroxycyclohexanone ⇌ 2D-2,3,5/4,6-pentahydroxycyclohexanone | intracellular | 5.3.99.-, 5.3.99.n1 | mlr6178 | -
MNXR60863_i: 3D-(3,5/4)-Trihydroxycyclohexane-1,2-dione acylhydrolase (decyclizing) | H(+) + 3D-3,5/4-trihydroxycyclohexane-1,2-dione + H2O ⇌ H(+) + 5-deoxy-D-glucuronate | intracellular | 3.7.1.-, 3.7.1.n2 | mll4981 | -
MNXR18179_i: 5-Deoxy-glucuranate isomerase | 5-dehydro-2-deoxy-D-gluconate ⇌ 5-deoxy-D-glucuronate | intracellular | 5.3.1.-, 5.3.1.n1 | mll4976 | -
MNXR8291_i: ATP:5-dehydro-2-deoxy-D-gluconate 6-phosphotransferase | H(+) + 6-phosphonato-5-dehydro-2-deoxy-D-gluconate(3-) + ADP ⇌ 5-dehydro-2-deoxy-D-gluconate + ATP | intracellular | 2.7.1.92 | mll4982 | -